Tropheryma whipplei str. Twist SEED model (ModelSEED/ProjectNotebooks): Reactions with no subsystem (part 1 of 2)
Organism: Tropheryma whipplei str. Twist
408 reactions and 193 genes.

reaction | equation | compartment | EC | gene rule | PMID
EX_cpd00254_b | Mg <=> | extracellular | - | - | -
EX_cpd00104_b | BIOT <=> | extracellular | - | - | -
EX_cpd11582_b | ala-L-Thr-L <=> | extracellular | - | - | -
EX_cpd00073_b | Urea <=> | extracellular | - | - | -
EX_cpd00305_b | Thiamin <=> | extracellular | - | - | -
EX_cpd00067_b | H+ <=> | extracellular | - | - | -
EX_cpd11590_b | met-L-ala-L <=> | extracellular | - | - | -
EX_cpd00034_b | Zn2+ <=> | extracellular | - | - | -
EX_cpd00322_b | L-Isoleucine <=> | extracellular | - | - | -
EX_cpd00516_b | meso-2,6-Diaminopimelate <=> | extracellular | - | - | -
EX_cpd15604_b | Gly-Leu <=> | extracellular | - | - | -
EX_cpd00149_b | Co2+ <=> | extracellular | - | - | -
EX_cpd11580_b | Gly-Gln <=> | extracellular | - | - | -
EX_cpd00107_b | L-Leucine <=> | extracellular | - | - | -
EX_cpd00063_b | Ca2+ <=> | extracellular | - | - | -
EX_cpd11583_b | Ala-Leu <=> | extracellular | - | - | -
EX_cpd00001_b | H2O <=> | extracellular | - | - | -
EX_cpd00007_b | O2 <=> | extracellular | - | - | -
EX_cpd11586_b | ala-L-glu-L <=> | extracellular | - | - | -
EX_cpd00058_b | Cu2+ <=> | extracellular | - | - | -
EX_cpd01012_b | Cd2+ <=> | extracellular | - | - | -
EX_cpd11589_b | gly-asp-L <=> | extracellular | - | - | -
EX_cpd00051_b | L-Arginine <=> | extracellular | - | - | -
EX_cpd15603_b | Gly-Cys <=> | extracellular | - | - | -
EX_cpd11588_b | gly-pro-L <=> | extracellular | - | - | -
EX_cpd00011_b | CO2 <=> | extracellular | - | - | -
EX_cpd00048_b | Sulfate <=> | extracellular | - | - | -
EX_cpd11585_b | L-alanylglycine <=> | extracellular | - | - | -
EX_cpd00205_b | K+ <=> | extracellular | - | - | -
EX_cpd11416_b | Biomass <=> | extracellular | - | - | -
EX_cpd11584_b | Ala-His <=> | extracellular | - | - | -
EX_cpd15605_b | Gly-Phe <=> | extracellular | - | - | -
EX_cpd00156_b | L-Valine <=> | extracellular | - | - | -
EX_cpd00099_b | Cl- <=> | extracellular | - | - | -
EX_cpd11593_b | ala-L-asp-L <=> | extracellular | - | - | -
EX_cpd15606_b | Gly-Tyr <=> | extracellular | - | - | -
EX_cpd00009_b | Phosphate <=> | extracellular | - | - | -
EX_cpd11592_b | gly-glu-L <=> | extracellular | - | - | -
EX_cpd00065_b | L-Tryptophan <=> | extracellular | - | - | -
EX_cpd11581_b | gly-asn-L <=> | extracellular | - | - | -
EX_cpd10516_b | fe3 <=> | extracellular | - | - | -
EX_cpd10515_b | Fe2+ <=> | extracellular | - | - | -
EX_cpd00030_b | Mn2+ <=> | extracellular | - | - | -
EX_cpd01017_b | Cys-Gly <=> | extracellular | - | - | -
EX_cpd11587_b | Ala-Gln <=> | extracellular | - | - | -
EX_cpd11591_b | Gly-Met <=> | extracellular | - | - | -
2'-Deoxyuridine 5'-diphosphate:oxidized-thioredoxin | UDP + trdrd => H2O + dUDP + trdox | cytosol | 1.17.4.1 | peg.682 and peg.683 | -
ATP:dTMP phosphotransferase | ATP + dUMP <=> ADP + dUDP | cytosol | 2.7.4.4 | peg.447 | -
NAD kinase (dTTP) | NAD + TTP <=> NADP + dTDP | cytosol | 2.7.1.23 | peg.103 | -
1-tetradecanoyl-sn-glycerol 3-phosphate O-acyltransferase (n-C12:0) | Dodecanoyl-ACP + 1-dodecanoyl-sn-glycerol 3-phosphate => ACP + 1,2-didodecanoyl-sn-glycerol 3-phosphate | cytosol | 2.3.1.51 | peg.214 | -
14-methyl-pentadecanoyl-ACP:[acyl-carrier-protein] transferase | CoA + 14-methyl-pentadecanoyl-ACP <=> fa6coa + ACP | cytosol | 2.3.1.0 | peg.254 | -
isohexadecanoyl-1-acylglycerol-3-phosphate O-acyltransferase | fa6coa + 1-isohexadecanoyl-sn-glycerol 3-phosphate => CoA + 1,2-diisohexadecanoyl-sn-glycerol 3-phosphate | cytosol | 2.3.1.51 | peg.214 | -
isohexadecanoyl-phosphatidate cytidylyltransferase | CTP + 1,2-diisohexadecanoyl-sn-glycerol 3-phosphate <=> PPi + CDP-1,2-diisohexadecanoylglycerol | cytosol | 2.7.7.41 | peg.445 | -
isohexadecanoyl-CDPdiacylglycerol:sn-glycerol-3-phosphate 3-phosphatidyltransferase | Glycerol-3-phosphate + CDP-1,2-diisohexadecanoylglycerol <=> CMP + Diisohexadecanoylphosphatidylglycerophosphate | cytosol | 2.7.8.5 | peg.612 | -
2-methylpropionyl-CoA:[acyl-carrier-protein] transferase | Isobutyryl-CoA + ACP <=> CoA + isobutyryl-ACP | cytosol | 2.3.1.0 | peg.254 | -
2-methylpropionyl-ACP:malonyl-[acyl-carrier-protein] C-acyltransferase (decarboxylating) | H+ + Malonyl-acyl-carrierprotein- + isobutyryl-ACP => CO2 + ACP + 4-methyl-3-oxo-pentanoyl-ACP | cytosol | 2.3.1.0 | peg.251 | -
12-methyl-tridecanoyl-ACP:[acyl-carrier-protein] transferase | CoA + 12-methyl-tridecanoyl-ACP <=> fa1coa + ACP | cytosol | 2.3.1.0 | peg.254 | -
isotetradecanoyl-1-acylglycerol-3-phosphate O-acyltransferase | fa1coa + 1-isotetradecanoyl-sn-glycerol 3-phosphate => CoA + 1,2-diisotetradecanoyl-sn-glycerol 3-phosphate | cytosol | 2.3.1.51 | peg.214 | -
isotetradecanoyl-phosphatidate cytidylyltransferase | CTP + 1,2-diisotetradecanoyl-sn-glycerol 3-phosphate <=> PPi + CDP-1,2-diisotetradecanoylglycerol | cytosol | 2.7.7.41 | peg.445 | -
isotetradecanoyl-CDPdiacylglycerol:sn-glycerol-3-phosphate 3-phosphatidyltransferase | Glycerol-3-phosphate + CDP-1,2-diisotetradecanoylglycerol <=> CMP + Diisotetradecanoylphosphatidylglycerophosphate | cytosol | 2.7.8.5 | peg.612 | -
tetradecanoyl-ACP:[acyl-carrier-protein] transferase | CoA + Myristoyl-ACP <=> Myristoyl-CoA + ACP | cytosol | 2.3.1.1 | peg.254 | -
myristoyl-1-acylglycerol-3-phosphate O-acyltransferase | Myristoyl-CoA + 1-tetradecanoyl-sn-glycerol 3-phosphate => CoA + 1,2-ditetradecanoyl-sn-glycerol 3-phosphate | cytosol | 2.3.1.51 | peg.214 | -
CDP-diacylglycerol synthetase (n-C14:0) | CTP + 1,2-ditetradecanoyl-sn-glycerol 3-phosphate <=> PPi + CDP-1,2-ditetradecanoylglycerol | cytosol | 2.7.7.41 | peg.445 | -
Phosphatidylglycerol synthase (n-C14:0) | Glycerol-3-phosphate + CDP-1,2-ditetradecanoylglycerol <=> CMP + Phosphatidylglycerophosphate ditetradecanoyl | cytosol | 2.7.8.5 | peg.612 | -
2-methylbutanoyl-CoA:[acyl-carrier-protein] transferase | 2-Methylbutyryl-CoA + ACP <=> CoA + 2-methylbutyryl-ACP | cytosol | 2.3.1.0 | peg.254 | -
4-methyl-3-oxo-hexanoyl-ACP:malonyl-[acyl-carrier-protein] C-acyltransferase (decarboxylating) | H+ + Malonyl-acyl-carrierprotein- + 2-methylbutyryl-ACP => CO2 + ACP + 4-methyl-3-oxo-hexanoyl-ACP | cytosol | 2.3.1.0 | peg.251 | -
3-methylbutanoyl-CoA:[acyl-carrier-protein] transferase | Isovaleryl-CoA + ACP <=> CoA + isovaleryl-ACP | cytosol | 2.3.1.0 | peg.254 | -
3-methylbutanoyl-ACP:malonyl-[acyl-carrier-protein] C-acyltransferase (decarboxylating) | H+ + Malonyl-acyl-carrierprotein- + isovaleryl-ACP => CO2 + ACP + 5-methyl-3-oxo-hexanoyl-ACP | cytosol | 2.3.1.0 | peg.251 | -
acetyl-CoA:[acyl-carrier-protein] S-acetyltransferase | Acetyl-CoA + ACP <=> CoA + Acetyl-ACP | cytosol | 2.3.1.38 | peg.251 | -
hexadecanoyl-ACP:[acyl-carrier-protein] transferase | CoA + hexadecanoyl-acp <=> Palmitoyl-CoA + ACP | cytosol | 2.3.1.2 | peg.254 | -
palmitoyl-1-acylglycerol-3-phosphate O-acyltransferase | Palmitoyl-CoA + 1-hexadecanoyl-sn-glycerol 3-phosphate => CoA + 1,2-dihexadecanoyl-sn-glycerol 3-phosphate | cytosol | 2.3.1.51 | peg.214 | -
CDP-diacylglycerol synthetase (n-C16:0) | CTP + 1,2-dihexadecanoyl-sn-glycerol 3-phosphate <=> PPi + CDP-1,2-dihexadecanoylglycerol | cytosol | 2.7.7.41 | peg.445 | -
Phosphatidylglycerol synthase (n-C16:0) | Glycerol-3-phosphate + CDP-1,2-dihexadecanoylglycerol <=> CMP + Phosphatidylglycerophosphate dihexadecanoyl | cytosol | 2.7.8.5 | peg.612 | -
13-methyl-tetra-decanoyl-ACP:[acyl-carrier-protein] transferase | CoA + 13-methyl-tetra-decanoyl-ACP <=> fa3coa + ACP | cytosol | 2.3.1.0 | peg.254 | -
isopentadecanoyl-1-acylglycerol-3-phosphate O-acyltransferase | fa3coa + 1-isopentadecanoyl-sn-glycerol 3-phosphate => CoA + 1,2-diisopentadecanoyl-sn-glycerol 3-phosphate | cytosol | 2.3.1.51 | peg.214 | -
isopentadecanoyl-phosphatidate cytidylyltransferase | CTP + 1,2-diisopentadecanoyl-sn-glycerol 3-phosphate <=> PPi + CDP-1,2-diisopentadecanoylglycerol | cytosol | 2.7.7.41 | peg.445 | -
isopentadecanoyl-CDPdiacylglycerol:sn-glycerol-3-phosphate 3-phosphatidyltransferase | Glycerol-3-phosphate + CDP-1,2-diisopentadecanoylglycerol <=> CMP + Diisopentadecanoylphosphatidylglycerophosphate | cytosol | 2.7.8.5 | peg.612 | -
14-methyl-hexa-decanoyl-ACP:[acyl-carrier-protein] transferase | CoA + 14-methyl-hexa-decanoyl-ACP <=> fa12coa + ACP | cytosol | 2.3.1.0 | peg.254 | -
anteisoheptadecanoyl-1-acylglycerol-3-phosphate O-acyltransferase | fa12coa + 1-anteisoheptadecanoyl-sn-glycerol 3-phosphate => CoA + 1,2-dianteisoheptadecanoyl-sn-glycerol 3-phosphate | cytosol | 2.3.1.51 | peg.214 | -
anteisoheptadecanoyl-phosphatidate cytidylyltransferase | CTP + 1,2-dianteisoheptadecanoyl-sn-glycerol 3-phosphate <=> PPi + CDP-1,2-dianteisoheptadecanoylglycerol | cytosol | 2.7.7.41 | peg.445 | -
anteisoheptadecanoyl-CDPdiacylglycerol:sn-glycerol-3-phosphate 3-phosphatidyltransferase | Glycerol-3-phosphate + CDP-1,2-dianteisoheptadecanoylglycerol <=> CMP + Dianteisoheptadecanoylphosphatidylglycerophosphate | cytosol | 2.7.8.5 | peg.612 | -
anteisoheptadecanoyl-Phosphatidylglycerophosphate phosphohydrolase | H2O + Dianteisoheptadecanoylphosphatidylglycerophosphate => Phosphate + H+ + Dianteisoheptadecanoylphosphatidylglycerol | cytosol | 3.1.3.27 | INITIAL GAP FILLING | -
anteisoheptadecanoyl-cardiolipin synthase | 2 Dianteisoheptadecanoylphosphatidylglycerol <=> Glycerol + Anteisoheptadecanoylcardiolipin (B. subtilis) | cytosol | - | peg.64 | -
stearoyl-cardiolipin synthase | 2 Phosphatidylglycerol dioctadecanoyl <=> Glycerol + Stearoylcardiolipin (B. subtilis) | cytosol | - | peg.64 | -
isotetradecanoyl-cardiolipin synthase | 2 Diisotetradecanoylphosphatidylglycerol <=> Glycerol + Isotetradecanoylcardiolipin (B. subtilis) | cytosol | - | peg.64 | -
isohexadecanoyl-cardiolipin synthase | 2 Diisohexadecanoylphosphatidylglycerol <=> Glycerol + Isohexadecanoylcardiolipin (B. subtilis) | cytosol | - | peg.64 | -
myristoyl-cardiolipin synthase | 2 Phosphatidylglycerol ditetradecanoyl <=> Glycerol + Myristoylcardiolipin (B. subtilis) | cytosol | - | peg.64 | -
palmitoyl-cardiolipin synthase | 2 Phosphatidylglycerol dihexadecanoyl <=> Glycerol + Palmitoylcardiolipin (B. subtilis) | cytosol | - | peg.64 | -
anteisopentadecanoyl-cardiolipin synthase | 2 Dianteisopentadecanoylphosphatidylglycerol <=> Glycerol + Anteisopentadecanoylcardiolipin (B. subtilis) | cytosol | - | peg.64 | -
isopentadecanoyl-cardiolipin synthase | 2 Diisopentadecanoylphosphatidylglycerol <=> Glycerol + Isopentadecanoylcardiolipin (B. subtilis) | cytosol | - | peg.64 | -
isoheptadecanoyl-cardiolipin synthase | 2 Diisoheptadecanoylphosphatidylglycerol <=> Glycerol + Isoheptadecanoylcardiolipin (B. subtilis) | cytosol | - | peg.64 | -
ATP:glycerol 3-phosphotransferase | ATP + Glycerol <=> ADP + Glycerol-3-phosphate | cytosol | 2.7.1.30 | GAP FILLING | -
Phosphatidylglycerol synthase (n-C16:1) | Glycerol-3-phosphate + CDP-1,2-dihexadec-9-enoylglycerol <=> CMP + Phosphatidylglycerophosphate dihexadec-9-enoyl | cytosol | 2.7.8.5 | peg.612 | -
Phosphatidylglycerol synthase (n-C18:0) | Glycerol-3-phosphate + CDP-1,2-dioctadecanoylglycerol <=> CMP + Phosphatidylglycerophosphate dioctadecanoyl | cytosol | 2.7.8.5 | peg.612 | -
phosphatidylglycerol phosphate phosphatase (n-C18:0) | H2O + Phosphatidylglycerophosphate dioctadecanoyl => Phosphate + H+ + Phosphatidylglycerol dioctadecanoyl | cytosol | 3.1.3.27 | GAP FILLING | -
isoheptadecanoyl-CDPdiacylglycerol:sn-glycerol-3-phosphate 3-phosphatidyltransferase | Glycerol-3-phosphate + CDP-1,2-diisoheptadecanoylglycerol <=> CMP + Diisoheptadecanoylphosphatidylglycerophosphate | cytosol | 2.7.8.5 | peg.612 | -
isoheptadecanoyl-Phosphatidylglycerophosphate phosphohydrolase | H2O + Diisoheptadecanoylphosphatidylglycerophosphate => Phosphate + H+ + Diisoheptadecanoylphosphatidylglycerol | cytosol | 3.1.3.27 | INITIAL GAP FILLING | -
anteisopentadecanoyl-CDPdiacylglycerol:sn-glycerol-3-phosphate 3-phosphatidyltransferase | Glycerol-3-phosphate + CDP-1,2-dianteisopentadecanoylglycerol <=> CMP + Dianteisopentadecanoylphosphatidylglycerophosphate | cytosol | 2.7.8.5 | peg.612 | -
Phosphatidylglycerol synthase (n-C14:1) | Glycerol-3-phosphate + CDP-1,2-ditetradec-7-enoylglycerol <=> CMP + Phosphatidylglycerophosphate ditetradec-7-enoyl | cytosol | 2.7.8.5 | peg.612 | -
Phosphatidylglycerol synthase (n-C18:1) | Glycerol-3-phosphate + CDP-1,2-dioctadec-11-enoylglycerol <=> CMP + Phosphatidylglycerophosphate dioctadec-11-enoyl | cytosol | 2.7.8.5 | peg.612 | -
Phosphatidylglycerol synthase (n-C12:0) | Glycerol-3-phosphate + CDP-1,2-didodecanoylglycerol <=> CMP + Phosphatidylglycerophosphate didodecanoyl | cytosol | 2.7.8.5 | peg.612 | -
isoheptadecanoyl-glycerol-3-phosphate O-acyltransferase | Glycerol-3-phosphate + fa11coa => CoA + 1-isoheptadecanoyl-sn-glycerol 3-phosphate | cytosol | 2.3.1.15 | INITIAL GAP FILLING | -
isoheptadecanoyl-1-acylglycerol-3-phosphate O-acyltransferase | fa11coa + 1-isoheptadecanoyl-sn-glycerol 3-phosphate => CoA + 1,2-diisoheptadecanoyl-sn-glycerol 3-phosphate | cytosol | 2.3.1.51 | peg.214 | -
isoheptadecanoyl-phosphatidate cytidylyltransferase | CTP + 1,2-diisoheptadecanoyl-sn-glycerol 3-phosphate <=> PPi + CDP-1,2-diisoheptadecanoylglycerol | cytosol | 2.7.7.41 | peg.445 | -
isoheptadecanoyl-Diacylglycerol kinase | ATP + 1,2-Diisoheptadecanoyl-sn-glycerol <=> ADP + 1,2-diisoheptadecanoyl-sn-glycerol 3-phosphate | cytosol | 2.7.1.107 | GAP FILLING | -
anteisoheptadecanoyl-glycerol-3-phosphate O-acyltransferase | Glycerol-3-phosphate + fa12coa => CoA + 1-anteisoheptadecanoyl-sn-glycerol 3-phosphate | cytosol | 2.3.1.15 | INITIAL GAP FILLING | -
CTP:sn-glycerol-3-phosphate cytidylyltransferase | CTP + Glycerol-3-phosphate <=> PPi + CDPglycerol | cytosol | 2.7.7.39 | GAP FILLING | -
CDP-glycerol:poly(glycerophosphate) glycerophosphotransferase | 45 CDPglycerol + N-Acetyl-beta-D-mannosaminyl-1,4-N-acetyl-D- glucosaminyldiphosphoundecaprenol <=> 45 CMP + Prenol-45n teichoic acid | cytosol | 2.7.8.12 | INITIAL GAP FILLING | -
D-alanine-poly(phosphoribitol) ligase | 45 ATP + 45 D-Alanine + Prenol-45n teichoic acid => 45 PPi + 45 AMP + Prenol-45n teichoic acid-alanine substituted | cytosol | 6.1.1.13 | INITIAL GAP FILLING | -
Teichoic acid (D-alanine substituted) export | Prenol-45n teichoic acid-alanine substituted + Peptidoglycan polymer (n-1 subunits) <=> Undecaprenylphosphate + glycerol teichoic acid (n=45), linked, D-ala substituted | cytosol | 3.6.3.40 | INITIAL GAP FILLING | -
UDP-N-acetylglucosamine:undecaprenylphosphate N-acetylglucosamine -1-phosphate transferase | UDP-N-acetylglucosamine + Undecaprenylphosphate <=> UMP + Undecaprenyl diphospho N-acetyl-glucosamine | cytosol | 2.7.8.33 | peg.432 | -
ATP:nucleoside-phosphate phosphotransferase | ATP + UMP <=> ADP + UDP | cytosol | 2.7.4.4 | peg.447 | -
UDPMurAc(oyl-L-Ala-D-gamma-Glu-L-Lys-D-Ala-D-Ala):undecaprenyl- | Undecaprenylphosphate + UDPMurAc(oyl-L-Ala-D-gamma-Glu-L-Lys-D-Ala-D-Ala) <=> UMP + MurAc(oyl-L-Ala-D-gamma-Glu-L-Lys-D-Ala-D-Ala)-diphospho- undecaprenol | cytosol | 2.7.8.13 | peg.224 | -
UDPMurAc(oyl-L-Ala-D-gamma-Glu-L-Lys-D-Ala-D-Ala):undecaprenyl- | Undecaprenylphosphate + UDP-N-acetylmuramoyl-L-alanyl-D-glutamyl-6-carboxy-L-lysyl-D-alanyl- D-alanine <=> UMP + Undecaprenyl-diphospho-N-acetylmuramoyl-L-alanyl-D-glutamyl-meso-2-6-diaminopimeloyl-D-alanyl-D-alanine | cytosol | 2.7.8.13 | peg.224 | -
TECA4S | H2O + 30 UDP-glucose + 30 UDP-N-acetyl-D-galactosamine <=> 30 UDP + 30 UMP + tcam | cytosol | - | INITIAL GAP FILLING | -
Biomass | 40 H2O + 40 ATP + 4.08263e-06 NAD + 3.64737e-06 NADP + 3.53757e-06 CoA + 1.53563e-05 PPi + 3.45173e-06 FAD + 1.09866e-05 Pyridoxal phosphate + 6.77369e-06 S-Adenosyl-L-methionine + 7.81128e-06 AMP + 4.4018e-06 Heme + 4.914e-05 Mn2+ + 6.12858e-06 GDP + 4.158e-05 Zn2+ + 5.19751e-06 GTP + 8.39349e-06 CMP + 2.81532e-05 Sulfate + 5.63063e-06 CTP + 4.29e-05 Cu2+ + 6.75676e-05 Ca2+ + 6.10091e-06 Tetrahydrofolate + 6.73991e-06 CDP + 7.72201e-05 Cl- + 7.46603e-06 GMP + 4.58085e-05 Co2+ + 5.73822e-06 10-Formyltetrahydrofolate + 6.93001e-05 K+ + 7.18804e-06 Riboflavin + 0.000112613 Mg + 5.91401e-06 5-Methyltetrahydrofolate + 1.42401e-05 Bactoprenyl diphosphate + 4.82625e-05 Fe2+ + 4.82625e-05 fe3 + 9.86497e-07 tcam + 0.025 DNA + 0.05 mRNA + 0.5 Protein + 7.5706e-06 ACP + 3.85e-06 2-Demethylmenaquinone 8 + 3.77472e-06 Menaquinone 8 + 6.6387e-06 Peptidoglycan polymer (n subunits) + 1.57353e-06 glycerol teichoic acid (n=45), linked, unsubstituted + 1.13852e-06 glycerol teichoic acid (n=45), linked, D-ala substituted + 8.40653e-07 glycerol teichoic acid (n=45), linked, glucose substituted + 2.84803e-06 Stearoyllipoteichoic acid (n=24), linked, unsubstituted + 2.8654e-06 Isoheptadecanoyllipoteichoic acid (n=24), linked, unsubstituted + 2.8654e-06 Anteisoheptadecanoyllipoteichoic acid (n=24), linked, unsubstituted + 1.54653e-06 Stearoyllipoteichoic acid (n=24), linked, glucose substituted + 1.55164e-06 Isoheptadecanoyllipoteichoic acid (n=24), linked, glucose substituted + 1.55164e-06 Anteisoheptadecanoyllipoteichoic acid (n=24), linked, glucose substituted + 1.38621e-06 Stearoyllipoteichoic acid (n=24), linked, N-acetyl-D-glucosamine + 1.39031e-06 Isoheptadecanoyllipoteichoic acid (n=24), linked, N-acetyl-D-glucosamine + 1.39031e-06 Anteisoheptadecanoyllipoteichoic acid (n=24), linked, N-acetyl-D-glucosamine + 2.08063e-06 Stearoyllipoteichoic acid (n=24), linked, D-alanine substituted + 2.08988e-06 Isoheptadecanoyllipoteichoic acid (n=24), linked, D-alanine substituted + 2.08988e-06 Anteisoheptadecanoyllipoteichoic acid (n=24), linked, D-alanine substituted + 1.70999e-05 Stearoylcardiolipin (B. subtilis) + 1.77809e-05 Isoheptadecanoylcardiolipin (B. subtilis) + 1.77809e-05 Anteisoheptadecanoylcardiolipin (B. subtilis) => 40 ADP + 40 Phosphate + 40 H+ + Biomass + 7.5706e-06 apo-ACP + 1.01914e-05 Peptidoglycan polymer (n-1 subunits) | cytosol | - | BOF | -
[Acyl-carrier-protein] 4'-pantetheine-phosphohydrolase | H2O + ACP <=> Phosphopantetheine + apo-ACP | cytosol | 3.1.4.14 | GAP FILLING | -
Peptidoglycan subunit synthesis | Undecaprenyl-diphospho-N-acetylmuramoyl--N-acetylglucosamine-L-ala-D-glu-meso-2-6-diaminopimeloyl-D-ala-D-ala + Peptidoglycan polymer (n-1 subunits) <=> Bactoprenyl diphosphate + Peptidoglycan polymer (n subunits) | cytosol | - | peg.705 | -
Teichoic acid (unsubstituted) export | Prenol-45n teichoic acid + Peptidoglycan polymer (n-1 subunits) <=> Undecaprenylphosphate + glycerol teichoic acid (n=45), linked, unsubstituted | cytosol | 3.6.3.40 | INITIAL GAP FILLING | -
Teichoic acid (glucose substituted) export | Prenol-45n teichoic acid-glucose substituted + Peptidoglycan polymer (n-1 subunits) <=> Undecaprenylphosphate + glycerol teichoic acid (n=45), linked, glucose substituted | cytosol | 3.6.3.40 | INITIAL GAP FILLING | -
UDP-N-acetylglucosamine-N-acetylmuramyl-(pentapeptide)pyrophosphoryl-undecaprenol N-acetylglucosamine transferase | UDP-N-acetylglucosamine + Undecaprenyl-diphospho-N-acetylmuramoyl-L-alanyl-D-glutamyl-meso-2-6-diaminopimeloyl-D-alanyl-D-alanine <=> UDP + Undecaprenyl-diphospho-N-acetylmuramoyl--N-acetylglucosamine-L-ala-D-glu-meso-2-6-diaminopimeloyl-D-ala-D-ala | cytosol | 2.4.1.227 | peg.228 | -
Undecaprenyl-diphospho-N-acetylmuramoyl-(N-acetylglucosamine)- | ATP + NH3 + Undecaprenyl-diphospho-N-acetylmuramoyl--N-acetylglucosamine-L-ala-D-glu-meso-2-6-diaminopimeloyl-D-ala-D-ala => ADP + Phosphate + H+ + Undecaprenyl-diphospho-N-acetylmuramoyl-(N-acetylglucosamine)-L-alanyl-D-glutaminyl-meso-2,6-diaminopimeloyl-D-alanyl-D-alanine | cytosol | 6.3.1.2 | peg.261 | -
UDP-N-acetylglucosamine-N-acetylmuramyl-(pentapeptide)pyrophosphoryl-undecaprenol N-acetylglucosamine transferase | UDP-N-acetylglucosamine + MurAc(oyl-L-Ala-D-gamma-Glu-L-Lys-D-Ala-D-Ala)-diphospho- undecaprenol <=> UDP + Undecaprenyl-diphospho-N-acetylmuramoyl-(N-acetylglucosamine)-L-alanyl-gamma-D-glutamyl-L-lysyl-D-alanyl-D-alanine | cytosol | 2.4.1.227 | peg.228 | -
Undecaprenyl-diphospho-N-acetylmuramoyl-(N-acetylglucosamine)- | ATP + NH3 + Undecaprenyl-diphospho-N-acetylmuramoyl-(N-acetylglucosamine)-L-alanyl-gamma-D-glutamyl-L-lysyl-D-alanyl-D-alanine => ADP + Phosphate + H+ + Undecaprenyl-diphospho-N-acetylmuramoyl-(N-acetylglucosamine)-L-alanyl-D-isoglutaminyl-L-lysyl-D-alanyl-D-alanine | cytosol | 6.3.1.2 | peg.261 | -
UDP-N-acetyl-D-mannosamine:N-acetyl-beta-D- | UDP-N-acetyl-D-mannosamine + Undecaprenyl diphospho N-acetyl-glucosamine <=> UDP + N-Acetyl-beta-D-mannosaminyl-1,4-N-acetyl-D- glucosaminyldiphosphoundecaprenol | cytosol | 2.4.1.187 | INITIAL GAP FILLING | -
Poly(glycerol-phosphate) alpha-glucosyltransferase | 45 UDP-glucose + Prenol-45n teichoic acid <=> 45 UDP + Prenol-45n teichoic acid-glucose substituted | cytosol | 2.4.1.52 | INITIAL GAP FILLING | -
stearoyl-lipoteichoic acid synthesis (n=24), linked, unsubstituted | 24 CDPglycerol + Diglucosyl-1,2 distearoylglycerol <=> 24 CMP + Stearoyllipoteichoic acid (n=24), linked, unsubstituted | cytosol | 2.7.8.12 | INITIAL GAP FILLING | -
stearoyl-lipoteichoic acid synthesis (n=24), linked, N-acetylglucosamine substituted | 24 UDP-N-acetylglucosamine + Stearoyllipoteichoic acid (n=24), linked, unsubstituted <=> 24 UDP + Stearoyllipoteichoic acid (n=24), linked, N-acetyl-D-glucosamine | cytosol | 2.7.8.- | peg.432 | -
stearoyl-lipoteichoic acid synthesis (n=24), linked, glucose substituted | 24 UDP-glucose + Stearoyllipoteichoic acid (n=24), linked, unsubstituted <=> 24 UDP + Stearoyllipoteichoic acid (n=24), linked, glucose substituted | cytosol | 2.4.1.52 | INITIAL GAP FILLING | -
stearoyl-lipoteichoic acid synthesis (n=24), unlinked, D-alanine substituted | 24 ATP + 24 D-Alanine + Stearoyllipoteichoic acid (n=24), linked, unsubstituted => 24 PPi + 24 AMP + Stearoyllipoteichoic acid (n=24), linked, D-alanine substituted | cytosol | - | INITIAL GAP FILLING | -
isoheptadecanoyl-lipoteichoic acid synthesis (n=24), linked, unsubstituted | 24 CDPglycerol + Diglucosyl-1,2 diisoheptadecanoylglycerol <=> 24 CMP + Isoheptadecanoyllipoteichoic acid (n=24), linked, unsubstituted | cytosol | 2.7.8.12 | INITIAL GAP FILLING | -
isoheptadecanoyl-lipoteichoic acid synthesis (n=24), linked, N-acetylglucosamine substituted | 24 UDP-N-acetylglucosamine + Isoheptadecanoyllipoteichoic acid (n=24), linked, unsubstituted <=> 24 UDP + Isoheptadecanoyllipoteichoic acid (n=24), linked, N-acetyl-D-glucosamine | cytosol | 2.7.8.- | peg.432 | -
isoheptadecanoyl-lipoteichoic acid synthesis (n=24), linked, glucose substituted | 24 UDP-glucose + Isoheptadecanoyllipoteichoic acid (n=24), linked, unsubstituted <=> 24 UDP + Isoheptadecanoyllipoteichoic acid (n=24), linked, glucose substituted | cytosol | 2.4.1.52 | INITIAL GAP FILLING | -
isoheptadecanoyl-lipoteichoic acid synthesis (n=24), unlinked, D-alanine substituted | 24 ATP + 24 D-Alanine + Isoheptadecanoyllipoteichoic acid (n=24), linked, unsubstituted => 24 PPi + 24 AMP + Isoheptadecanoyllipoteichoic acid (n=24), linked, D-alanine substituted | cytosol | - | INITIAL GAP FILLING | -
anteisoheptadecanoyl-lipoteichoic acid synthesis (n=24), linked, unsubstituted | 24 CDPglycerol + Diglucosyl-1,2 dianteisoheptadecanoylglycerol <=> 24 CMP + Anteisoheptadecanoyllipoteichoic acid (n=24), linked, unsubstituted | cytosol | 2.7.8.12 | INITIAL GAP FILLING | -
anteisoheptadecanoyl-lipoteichoic acid synthesis (n=24), linked, N-acetylglucosamine substituted | 24 UDP-N-acetylglucosamine + Anteisoheptadecanoyllipoteichoic acid (n=24), linked, unsubstituted <=> 24 UDP + Anteisoheptadecanoyllipoteichoic acid (n=24), linked, N-acetyl-D-glucosamine | cytosol | 2.7.8.- | peg.432 | -
anteisoheptadecanoyl-lipoteichoic acid synthesis (n=24), linked, glucose substituted | 24 UDP-glucose + Anteisoheptadecanoyllipoteichoic acid (n=24), linked, unsubstituted <=> 24 UDP + Anteisoheptadecanoyllipoteichoic acid (n=24), linked, glucose substituted | cytosol | 2.4.1.52 | INITIAL GAP FILLING | -
anteisoheptadecanoyl-lipoteichoic acid synthesis (n=24), unlinked, D-alanine substituted | 24 ATP + 24 D-Alanine + Anteisoheptadecanoyllipoteichoic acid (n=24), linked, unsubstituted => 24 PPi + 24 AMP + Anteisoheptadecanoyllipoteichoic acid (n=24), linked, D-alanine substituted | cytosol | - | INITIAL GAP FILLING | -
glycerol-3-phosphate acyltransferase (C18:0) | Glycerol-3-phosphate + Octadecanoyl-ACP => ACP + 1-octadecanoyl-sn-glycerol 3-phosphate | cytosol | 2.3.1.15 | GAP FILLING | -
12-methyl-tetra-decanoyl-ACP:[acyl-carrier-protein] transferase | CoA + 12-methyl-tetra-decanoyl-ACP <=> fa4coa + ACP | cytosol | 2.3.1.0 | peg.254 | -
anteisopentadecanoyl-1-acylglycerol-3-phosphate O-acyltransferase | fa4coa + 1-anteisopentadecanoyl-sn-glycerol 3-phosphate => CoA + 1,2-dianteisopentadecanoyl-sn-glycerol 3-phosphate | cytosol | 2.3.1.51 | peg.214 | -
anteisopentadecanoyl-phosphatidate cytidylyltransferase | CTP + 1,2-dianteisopentadecanoyl-sn-glycerol 3-phosphate <=> PPi + CDP-1,2-dianteisopentadecanoylglycerol | cytosol | 2.7.7.41 | peg.445 | -
15-methyl-hexa-decanoyl-ACP:[acyl-carrier-protein] transferase | CoA + 15-methyl-hexa-decanoyl-ACP <=> fa11coa + ACP | cytosol | 2.3.1.0 | peg.254 | -
stearyl-ACP:[acyl-carrier-protein] transferase | CoA + Octodecanoyl-ACP <=> strcoa + ACP | cytosol | 2.3.1.3 | peg.254 | -
stearoyl-1-acylglycerol-3-phosphate O-acyltransferase | strcoa + 1-octadecanoyl-sn-glycerol 3-phosphate => CoA + 1,2-dioctadecanoyl-sn-glycerol 3-phosphate | cytosol | 2.3.1.51 | peg.214 | -
CDP-diacylglycerol synthetase (n-C18:0) | CTP + 1,2-dioctadecanoyl-sn-glycerol 3-phosphate <=> PPi + CDP-1,2-dioctadecanoylglycerol | cytosol | 2.7.7.41 | peg.445 | -
diacylglycerol kinase (n-C18:0) | ATP + 1,2-Diacyl-sn-glycerol dioctadecanoyl <=> ADP + 1,2-dioctadecanoyl-sn-glycerol 3-phosphate | cytosol | 2.7.1.107 | GAP FILLING | -
1-octadecanoyl-sn-glycerol 3-phosphate O-acyltransferase (n-C18:0) | Octadecanoyl-ACP + 1-octadecanoyl-sn-glycerol 3-phosphate => ACP + 1,2-dioctadecanoyl-sn-glycerol 3-phosphate | cytosol | 2.3.1.51 | peg.214 | -
anteisoheptadecanoyl-Diacylglycerol kinase | ATP + 1,2-Dianteisoheptadecanoyl-sn-glycerol <=> ADP + 1,2-dianteisoheptadecanoyl-sn-glycerol 3-phosphate | cytosol | 2.7.1.107 | GAP FILLING | -
5-methyl-3-oxo-hexanoyl-ACP:NADP+ oxidoreductase | NADPH + H+ + 5-methyl-3-oxo-hexanoyl-ACP <=> NADP + 5-methyl-3-hydroxy-hexanoyl-ACP | cytosol | 1.1.1.0 | peg.313 | -
5-methyl-3-hydroxy-hexanoyl-ACP hydro-lyase | 5-methyl-3-hydroxy-hexanoyl-ACP <=> H2O + 5-methyl-trans-hex-2-enoyl-ACP | cytosol | 4.2.1.0 | INITIAL GAP FILLING | -
5-methyl-trans-hex-2-enoyl-ACP:NADP+ oxidoreductase (A-specific) | NADPH + H+ + 5-methyl-trans-hex-2-enoyl-ACP => NADP + 5-methyl-hexanoyl-ACP | cytosol | 1.3.1.0 | peg.321 | -
5-methyl-hexanoyl-ACP:malonyl-[acyl-carrier-protein] C-acyltransferase (decarboxylating) | H+ + Malonyl-acyl-carrierprotein- + 5-methyl-hexanoyl-ACP => CO2 + ACP + 7-methyl-3-oxo-octanoyl-ACP | cytosol | 2.3.1.0 | peg.251 | -
7-methyl-3-oxo-octanoyl-ACP:NADP+ oxidoreductase | NADPH + H+ + 7-methyl-3-oxo-octanoyl-ACP <=> NADP + 7-methyl-3-hydroxy-octanoyl-ACP | cytosol | 1.1.1.0 | peg.313 | -
7-methyl-3-hydroxy-octanoyl-ACP hydro-lyase | 7-methyl-3-hydroxy-octanoyl-ACP <=> H2O + 7-methyl-trans-oct-2-enoyl-ACP | cytosol | 4.2.1.0 | INITIAL GAP FILLING | -
7-methyl-trans-oct-2-enoyl-ACP:NADP+ oxidoreductase (A-specific) | NADPH + H+ + 7-methyl-trans-oct-2-enoyl-ACP => NADP + 7-methyl-octanoyl-ACP | cytosol | 1.3.1.0 | peg.321 | -
7-methyl-octanoyl-ACP:malonyl-[acyl-carrier-protein] C-acyltransferase (decarboxylating) | H+ + Malonyl-acyl-carrierprotein- + 7-methyl-octanoyl-ACP => CO2 + ACP + 9-methyl-3-oxo-decanoyl-ACP | cytosol | 2.3.1.0 | peg.251 | -
9-methyl-3-oxo-decanoyl-ACP:NADP+ oxidoreductase | NADPH + H+ + 9-methyl-3-oxo-decanoyl-ACP <=> NADP + 9-methyl-3-hydroxy-decanoyl-ACP | cytosol | 1.1.1.0 | peg.313 | -
9-methyl-3-hydroxy-decanoyl-ACP hydro-lyase | 9-methyl-3-hydroxy-decanoyl-ACP <=> H2O + 9-methyl-trans-dec-2-enoyl-ACP | cytosol | 4.2.1.0 | INITIAL GAP FILLING | -
9-methyl-trans-dec-2-enoyl-ACP:NADP+ oxidoreductase (A-specific) | NADPH + H+ + 9-methyl-trans-dec-2-enoyl-ACP => NADP + 9-methyl-decanoyl-ACP | cytosol | 1.3.1.0 | peg.321 | -
9-methyl-decanoyl-ACP:malonyl-[acyl-carrier-protein] C-acyltransferase (decarboxylating) | H+ + Malonyl-acyl-carrierprotein- + 9-methyl-decanoyl-ACP => CO2 + ACP + 11-methyl-3-oxo-dodecanoyl-ACP | cytosol | 2.3.1.0 | peg.251 | -
11-methyl-3-oxo-dodecanoyl-ACP:NADP+ oxidoreductase | NADPH + H+ + 11-methyl-3-oxo-dodecanoyl-ACP <=> NADP + 11-methyl-3-hydroxy-dodecanoyl-ACP | cytosol | 1.1.1.0 | peg.313 | -
11-methyl-3-hydroxy-dodecanoyl-ACP hydro-lyase | 11-methyl-3-hydroxy-dodecanoyl-ACP <=> H2O + 11-methyl-trans-dodec-2-enoyl-ACP | cytosol | 4.2.1.0 | INITIAL GAP FILLING | -
11-methyl-trans-dodec-2-enoyl-ACP:NADP+ oxidoreductase (A-specific) | NADPH + H+ + 11-methyl-trans-dodec-2-enoyl-ACP => NADP + 11-methyl-dodecanoyl-ACP | cytosol | 1.3.1.0 | peg.321 | -
11-methyl-dodecanoyl-ACP:malonyl-[acyl-carrier-protein] C-acyltransferase (decarboxylating) | H+ + Malonyl-acyl-carrierprotein- + 11-methyl-dodecanoyl-ACP => CO2 + ACP + 13-methyl-3-oxo-tetra-decanoyl-ACP | cytosol | 2.3.1.0 | peg.251 | -
13-methyl-3-oxo-tetra-decanoyl-ACP:NADP+ oxidoreductase | NADPH + H+ + 13-methyl-3-oxo-tetra-decanoyl-ACP <=> NADP + 13-methyl-3-hydroxy-tetra-decanoyl-ACP | cytosol | 1.1.1.0 | peg.313 | -
13-methyl-3-hydroxy-tetra-decanoyl-ACP hydro-lyase | 13-methyl-3-hydroxy-tetra-decanoyl-ACP <=> H2O + 13-methyl-trans-tetra-dec-2-enoyl-ACP | cytosol | 4.2.1.0 | INITIAL GAP FILLING | -
13-methyl-trans-tetra-dec-2-enoyl-ACP:NADP+ oxidoreductase (A-specific) | NADPH + H+ + 13-methyl-trans-tetra-dec-2-enoyl-ACP => NADP + 13-methyl-tetra-decanoyl-ACP | cytosol | 1.3.1.0 | peg.321 | -
13-methyl-tetra-decanoyl-ACP:malonyl-[acyl-carrier-protein] C-acyltransferase (decarboxylating) | H+ + Malonyl-acyl-carrierprotein- + 13-methyl-tetra-decanoyl-ACP => CO2 + ACP + 15-methyl-3-oxo-hexa-decanoyl-ACP | cytosol | 2.3.1.0 | peg.251 | -
15-methyl-3-oxo-hexa-decanoyl-ACP:NADP+ oxidoreductase | NADPH + H+ + 15-methyl-3-oxo-hexa-decanoyl-ACP <=> NADP + 15-methyl-3-hydroxy-hexa-decanoyl-ACP | cytosol | 1.1.1.0 | peg.313 | -
15-methyl-3-hydroxy-hexa-decanoyl-ACP hydro-lyase | 15-methyl-3-hydroxy-hexa-decanoyl-ACP <=> H2O + 15-methyl-trans-hexa-dec-2-enoyl-ACP | cytosol | 4.2.1.0 | INITIAL GAP FILLING | -
15-methyl-trans-hexa-dec-2-enoyl-ACP:NADP+ oxidoreductase (A-specific) | NADPH + H+ + 15-methyl-trans-hexa-dec-2-enoyl-ACP => NADP + 15-methyl-hexa-decanoyl-ACP | cytosol | 1.3.1.0 | peg.321 | -
4-methyl-3-oxo-hexanoyl-ACP:NADP+ oxidoreductase | NADPH + H+ + 4-methyl-3-oxo-hexanoyl-ACP <=> NADP + 4-methyl-3-hydroxy-hexanoyl-ACP | cytosol | 1.1.1.0 | peg.313 | -
4-methyl-3-hydroxy-hexanoyl-ACP hydro-lyase | 4-methyl-3-hydroxy-hexanoyl-ACP <=> H2O + 4-methyl-trans-hex-2-enoyl-ACP | cytosol | 4.2.1.0 | INITIAL GAP FILLING | -
4-methyl-trans-hex-2-enoyl-ACP:NADP+ oxidoreductase (A-specific) | NADPH + H+ + 4-methyl-trans-hex-2-enoyl-ACP => NADP + 4-methyl-hexanoyl-ACP | cytosol | 1.3.1.0 | peg.321 | -
4-methyl-hexanoyl-ACP:malonyl-[acyl-carrier-protein] C-acyltransferase (decarboxylating) | H+ + Malonyl-acyl-carrierprotein- + 4-methyl-hexanoyl-ACP => CO2 + ACP + 6-methyl-3-oxo-octanoyl-ACP | cytosol | 2.3.1.0 | peg.251 | -
6-methyl-3-oxo-octanoyl-ACP:NADP+ oxidoreductase | NADPH + H+ + 6-methyl-3-oxo-octanoyl-ACP <=> NADP + 6-methyl-3-hydroxy-octanoyl-ACP | cytosol | 1.1.1.0 | peg.313 | -
6-methyl-3-hydroxy-octanoyl-ACP hydro-lyase | 6-methyl-3-hydroxy-octanoyl-ACP <=> H2O + 6-methyl-trans-oct-2-enoyl-ACP | cytosol | 4.2.1.0 | INITIAL GAP FILLING | -
6-methyl-trans-oct-2-enoyl-ACP:NADP+ oxidoreductase (A-specific) | NADPH + H+ + 6-methyl-trans-oct-2-enoyl-ACP => NADP + 6-methyl-octanoyl-ACP | cytosol | 1.3.1.0 | peg.321 | -
6-methyl-octanoyl-ACP:malonyl-[acyl-carrier-protein] C-acyltransferase (decarboxylating) | H+ + Malonyl-acyl-carrierprotein- + 6-methyl-octanoyl-ACP => CO2 + ACP + 8-methyl-3-oxo-decanoyl-ACP | cytosol | 2.3.1.0 | peg.251 | -
8-methyl-3-oxo-decanoyl-ACP:NADP+ oxidoreductase | NADPH + H+ + 8-methyl-3-oxo-decanoyl-ACP <=> NADP + 8-methyl-3-hydroxy-decanoyl-ACP | cytosol | 1.1.1.0 | peg.313 | -
8-methyl-3-hydroxy-decanoyl-ACP hydro-lyase | 8-methyl-3-hydroxy-decanoyl-ACP <=> H2O + 8-methyl-trans-dec-2-enoyl-ACP | cytosol | 4.2.1.0 | INITIAL GAP FILLING | -
8-methyl-trans-dec-2-enoyl-ACP:NADP+ oxidoreductase (A-specific) | NADPH + H+ + 8-methyl-trans-dec-2-enoyl-ACP => NADP + 8-methyl-decanoyl-ACP | cytosol | 1.3.1.0 | peg.321 | -
8-methyl-decanoyl-ACP:malonyl-[acyl-carrier-protein] C-acyltransferase (decarboxylating) | H+ + Malonyl-acyl-carrierprotein- + 8-methyl-decanoyl-ACP => CO2 + ACP + 10-methyl-3-oxo-dodecanoyl-ACP | cytosol | 2.3.1.0 | peg.251 | -
10-methyl-3-oxo-dodecanoyl-ACP:NADP+ oxidoreductase | NADPH + H+ + 10-methyl-3-oxo-dodecanoyl-ACP <=> NADP + 10-methyl-3-hydroxy-dodecanoyl-ACP | cytosol | 1.1.1.0 | peg.313 | -
10-methyl-3-hydroxy-dodecanoyl-ACP hydro-lyase | 10-methyl-3-hydroxy-dodecanoyl-ACP <=> H2O + 10-methyl-trans-dodec-2-enoyl-ACP | cytosol | 4.2.1.0 | INITIAL GAP FILLING | -
10-methyl-trans-dodec-2-enoyl-ACP:NADP+ oxidoreductase (A-specific) | NADPH + H+ + 10-methyl-trans-dodec-2-enoyl-ACP => NADP + 10-methyl-dodecanoyl-ACP | cytosol | 1.3.1.0 | peg.321 | -
10-methyl-dodecanoyl-ACP:malonyl-[acyl-carrier-protein] C-acyltransferase (decarboxylating) | H+ + Malonyl-acyl-carrierprotein- + 10-methyl-dodecanoyl-ACP => CO2 + ACP + 12-methyl-3-oxo-tetra-decanoyl-ACP | cytosol | 2.3.1.0 | peg.251 | -
12-methyl-3-oxo-tetra-decanoyl-ACP:NADP+ oxidoreductase | NADPH + H+ + 12-methyl-3-oxo-tetra-decanoyl-ACP <=> NADP + 12-methyl-3-hydroxy-tetra-decanoyl-ACP | cytosol | 1.1.1.0 | peg.313 | -
12-methyl-3-hydroxy-tetra-decanoyl-ACP hydro-lyase | 12-methyl-3-hydroxy-tetra-decanoyl-ACP <=> H2O + 12-methyl-trans-tetra-dec-2-enoyl-ACP | cytosol | 4.2.1.0 | INITIAL GAP FILLING | -
12-methyl-trans-tetra-dec-2-enoyl-ACP:NADP+ oxidoreductase (A-specific) | NADPH + H+ + 12-methyl-trans-tetra-dec-2-enoyl-ACP => NADP + 12-methyl-tetra-decanoyl-ACP | cytosol | 1.3.1.0 | peg.321 | -
12-methyl-tetra-decanoyl-ACP:malonyl-[acyl-carrier-protein] C-acyltransferase (decarboxylating) | H+ + Malonyl-acyl-carrierprotein- + 12-methyl-tetra-decanoyl-ACP => CO2 + ACP + 14-methyl-3-oxo-hexa-decanoyl-ACP | cytosol | 2.3.1.0 | peg.251 | -
14-methyl-3-oxo-hexa-decanoyl-ACP:NADP+ oxidoreductase | NADPH + H+ + 14-methyl-3-oxo-hexa-decanoyl-ACP <=> NADP + 14-methyl-3-hydroxy-hexa-decanoyl-ACP | cytosol | 1.1.1.0 | peg.313 | -
14-methyl-3-hydroxy-hexa-decanoyl-ACP hydro-lyase | 14-methyl-3-hydroxy-hexa-decanoyl-ACP <=> H2O + 14-methyl-trans-hexa-dec-2-enoyl-ACP | cytosol | 4.2.1.0 | INITIAL GAP FILLING | -
14-methyl-trans-hexa-dec-2-enoyl-ACP:NADP+ oxidoreductase (A-specific) | NADPH + H+ + 14-methyl-trans-hexa-dec-2-enoyl-ACP => NADP + 14-methyl-hexa-decanoyl-ACP | cytosol | 1.3.1.0 | peg.321 | -
4-methyl-3-oxo-pentanoyl-ACP:NADP+ oxidoreductase | NADPH + H+ + 4-methyl-3-oxo-pentanoyl-ACP <=> NADP + 4-methyl-3-hydroxy-pentanoyl-ACP | cytosol | 1.1.1.0 | peg.313 | -
CDP-diacylglycerol synthetase (n-C12:0) | CTP + 1,2-didodecanoyl-sn-glycerol 3-phosphate <=> PPi + CDP-1,2-didodecanoylglycerol | cytosol | 2.7.7.41 | peg.445 | -
Heme O synthase | H2O + Heme + Farnesyldiphosphate <=> PPi + hemeO | cytosol | 2.5.1.- | peg.339 | -
Dipeptide transport via ABC system (met-ala) | H2O [cytosol] + ATP [cytosol] + met-L-ala-L [extracellular] => ADP [cytosol] + Phosphate [cytosol] + H+ [cytosol] + met-L-ala-L [cytosol] | several | 3.A.1.5.- | (peg.136 and peg.137) or (peg.140 and peg.141 and peg.142) | -
aminopeptidase | H2O + H+ + met-L-ala-L <=> L-Alanine + L-Methionine | cytosol | - | peg.259 or peg.501 | -
aminopeptidase | H2O + ala-L-Thr-L <=> L-Alanine + L-Threonine | cytosol | 3.4.11.2 | peg.259 or peg.501 | -
aminopeptidase | H2O + Ala-Gln <=> L-Alanine + L-Glutamine | cytosol | 3.4.11.2 | peg.259 or peg.501 | -
aminopeptidase | H2O + L-alanylglycine <=> Glycine + L-Alanine | cytosol | 3.4.13.18 | peg.259 or peg.501 | -
aminopeptidase | H2O + gly-glu-L <=> L-Glutamate + Glycine | cytosol | - | peg.259 or peg.501 | -
4-Aminobutanoate:2-oxoglutarate aminotransferase | 2-Oxoglutarate + GABA <=> L-Glutamate + 4-Oxobutanoate | cytosol | 2.6.1.19 | peg.633 | -
aminopeptidase | H2O + ala-L-glu-L <=> L-Glutamate + L-Alanine | cytosol | - | peg.259 or peg.501 | -